# Cardiolipin Biosynthesis CL(18:1(9Z)/18:4(6Z,9Z,12Z,15Z)/14:0/16:0) (SMP0214946)

Organism: Homo sapiens
Category: Metabolic

## Summary
Cardiolipin (CL) is an important component of the inner mitochondrial membrane where it constitutes about 20% of the total lipid composition. It is essential for the optimal function of numerous enzymes that are involved in mitochondrial energy metabolism (Wikipedia). Cardiolipin biosynthesis occurs mainly in the mitochondria, but there also exists an alternative synthesis route for CDP-diacylglycerol that takes place in the endoplasmic reticulum. This second route may supplement this pathway. All membrane-localized enzymes are coloured dark green in the image. First, dihydroxyacetone phosphate (or glycerone phosphate) from glycolysis is used by the cytosolic enzyme glycerol-3-phosphate dehydrogenase [NAD(+)] to synthesize sn-glycerol 3-phosphate. Second, the mitochondrial outer membrane enzyme glycerol-3-phosphate acyltransferase esterifies an acyl-group to the sn-1 position of sn-glycerol 3-phosphate to form 1-acyl-sn-glycerol 3-phosphate (lysophosphatidic acid or LPA). Third, the enzyme 1-acyl-sn-glycerol-3-phosphate acyltransferase converts LPA into phosphatidic acid (PA or 1,2-diacyl-sn-glycerol 3-phosphate) by esterifying an acyl-group to the sn-2 position of the glycerol backbone. PA is then transferred to the inner mitochondrial membrane to continue cardiolipin synthesis. Fourth, magnesium-dependent phosphatidate cytidylyltransferase catalyzes the conversion of PA into CDP-diacylglycerol. Fifth, CDP-diacylglycerol--glycerol-3-phosphate 3-phosphatidyltransferase synthesizes phosphatidylglycerophosphate (PGP). Sixth, phosphatidylglycerophosphatase and protein-tyrosine phosphatase dephosphorylates PGP to form phosphatidylglycerol (PG). Last, cardiolipin synthase catalyzes the synthesis of cardiolipin by transferring a phosphatidyl group from a second CDP-diacylglycerol to PG. It requires a divalent metal cation cofactor.

## Reactions among these elements
1. Dihydroxyacetone phosphate + NADH => Glycerol 3-phosphate + NAD; catalysed by Glycerol-3-phosphate dehydrogenase [NAD(+)], cytoplasmic (GPD1)
2. Oleoyl-CoA + Glycerol 3-phosphate => Coenzyme A + LysoPA(18:1(9Z)/0:0); catalysed by Glycerol-3-phosphate acyltransferase (GPAM), glycerol-3-phosphate acyltransferase
3. LysoPA(18:1(9Z)/0:0) + Stearidonoyl-CoA => Coenzyme A + PA(18:1(9Z)/18:4(6Z,9Z,12Z,15Z)); catalysed by 1-Acyl-sn-glycerol-3-phosphate acyltransferase epsilon

## Proteins
Glycerol-3-phosphate dehydrogenase [NAD(+)], cytoplasmic (GPD1, P21695); 1-Acyl-sn-glycerol-3-phosphate acyltransferase epsilon (AGPAT5, Q9NUQ2); Phosphatidate cytidylyltransferase 2 (CDS2, O95674); CDP-diacylglycerol--glycerol-3-phosphate 3-phosphatidyltransferase, mitochondrial (PGS1, Q32NB8); Phosphatidylglycerophosphatase and protein-tyrosine phosphatase 1 (PTPMT1, Q8WUK0); Cardiolipin synthase (CRLS1, Q9UJA2); Glycerol-3-phosphate acyltransferase

## Genes in the diagram
GPAM

## Metabolites
CDP-DG(14:0/16:0); Coenzyme A; Cytidine monophosphate; Cytidine triphosphate; Dihydroxyacetone phosphate; Glycerol 3-phosphate; Hydrogen Ion; LysoPA(18:1(9Z)/0:0); NAD; NADH; Oleoyl-CoA; PA(18:1(9Z)/18:4(6Z,9Z,12Z,15Z)); PG(16:0/16:0); Phosphate; Pyrophosphate; Stearidonoyl-CoA; Water

## References
PMID 16678169, PMID 21173190, PMID 22409430, PMID 18238778, PMID 24549054, PMID 7772607, PMID 14702039, PMID 17974005